workspaceWorkingMsiModel25Aug (franciscozorrilla/Chalmers-iGEM2018): Terpenoid backbone biosynthesis
Organism: an organism or community that the file does not name
32 reactions and 16 genes.

1. acetyl-CoA C-acetyltransferase, EC 2.3.1.9
   2 acetyl-CoA → acetoacetyl-CoA + coenzyme A  (system)
   Genes: KQC40596.1
   Note: Reaction included by getModelFromHomology

2. hydroxymethylglutaryl CoA synthase, EC 2.3.3.10
   acetoacetyl-CoA + acetyl-CoA + H2O → 3-hydroxy-3-methylglutaryl-CoA + coenzyme A + H+  (system)
   Genes: KQC41654.1
   Note: Reaction included by getModelFromHomology

3. hydroxymethylglutaryl CoA reductase, EC 1.1.1.34
   3-hydroxy-3-methylglutaryl-CoA + 2 H+ + 2 NADPH → (R)-mevalonate + coenzyme A + 2 NADP(+)  (system)
   Genes: KQC41699.1 or KQC42517.1
   Note: Reaction included by getModelFromHomology

4. mevalonate kinase (atp), EC 2.7.1.36
   (R)-mevalonate + ATP → (R)-5-phosphomevalonic acid + ADP + H+  (system)
   Genes: KQC41958.1
   Note: Reaction included by getModelFromHomology

5. phosphomevalonate kinase, EC 2.7.4.2
   (R)-5-phosphomevalonic acid + ATP → (R)-5-diphosphomevalonic acid + ADP  (system)
   Genes: KQC41970.1
   Note: Reaction included by getModelFromHomology

6. mevalonate pyrophoshate decarboxylase, EC 4.1.1.33
   (R)-5-diphosphomevalonic acid + ATP → ADP + carbon dioxide + isopentenyl diphosphate + phosphate  (system)
   Genes: KQC41311.1
   Note: Reaction included by getModelFromHomology

7. cis-prenyltransferase step 01, EC 2.5.1.-, 2.5.1.1, 2.5.1.10, 2.5.1.29, 2.5.1.87
   farnesyl diphosphate + isopentenyl diphosphate → geranylgeranyl diphosphate + diphosphate  (system)
   Genes: KQC40560.1 or KQC41856.1 or KQC45421.1
   Note: Reaction included by getModelFromHomology

8. cis-prenyltransferase step 02, EC 2.5.1.87
   geranylgeranyl diphosphate + isopentenyl diphosphate → diphosphate + pentaprenyl diphosphate  (system)
   Genes: KQC41856.1 or KQC45421.1
   Note: Reaction included by getModelFromHomology

9. cis-prenyltransferase step 03, EC 2.5.1.-, 2.5.1.87
   isopentenyl diphosphate + pentaprenyl diphosphate → diphosphate + hexaprenyl diphosphate  (system)
   Genes: KQC41856.1 or KQC45421.1 or KQC45422.1
   Note: Reaction included by getModelFromHomology

10. cis-prenyltransferase step 04, EC 2.5.1.87
   hexaprenyl diphosphate + isopentenyl diphosphate → diphosphate + heptaprenyl diphosphate  (system)
   Genes: KQC41856.1 or KQC45421.1
   Note: Reaction included by getModelFromHomology

11. cis-prenyltransferase step 05, EC 2.5.1.87
   heptaprenyl diphosphate + isopentenyl diphosphate → diphosphate + octaprenyl diphosphate  (system)
   Genes: KQC41856.1 or KQC45421.1
   Note: Reaction included by getModelFromHomology

12. cis-prenyltransferase step 06, EC 2.5.1.87
   isopentenyl diphosphate + octaprenyl diphosphate → diphosphate + nonaprenyl diphosphate  (system)
   Genes: KQC41856.1 or KQC45421.1
   Note: Reaction included by getModelFromHomology

13. CAAX farnesyltransferase, EC 2.5.1.58
   4-hydroxybenzoate + nonaprenyl diphosphate ⇌ diphosphate + 2 H+ + nonaprenyl 4-hydroxybenzoate  (system)
   Genes: KQC45042.1 and KQC42649.1
   Note: Reaction included by getModelFromHomology

14. cis-prenyltransferase step 07, EC 2.5.1.87
   isopentenyl diphosphate + nonaprenyl diphosphate → decaprenyl diphosphate + diphosphate  (system)
   Genes: KQC41856.1 or KQC45421.1
   Note: Reaction included by getModelFromHomology

15. cis-prenyltransferase step 08, EC 2.5.1.87
   decaprenyl diphosphate + isopentenyl diphosphate → diphosphate + undecaprenyl diphosphate  (system)
   Genes: KQC41856.1 or KQC45421.1
   Note: Reaction included by getModelFromHomology

16. cis-prenyltransferase step 09, EC 2.5.1.87
   isopentenyl diphosphate + undecaprenyl diphosphate → diphosphate + dodecaprenyl diphosphate  (system)
   Genes: KQC41856.1 or KQC45421.1
   Note: Reaction included by getModelFromHomology

17. cis-prenyltransferase step 10, EC 2.5.1.87
   dodecaprenyl diphosphate + isopentenyl diphosphate → diphosphate + tridecaprenyl diphosphate  (system)
   Genes: KQC41856.1 or KQC45421.1
   Note: Reaction included by getModelFromHomology

18. cis-prenyltransferase step 11, EC 2.5.1.87
   isopentenyl diphosphate + tridecaprenyl diphosphate → diphosphate + tetradecaprenyl diphosphate  (system)
   Genes: KQC41856.1 or KQC45421.1
   Note: Reaction included by getModelFromHomology

19. cis-prenyltransferase step 12, EC 2.5.1.87
   isopentenyl diphosphate + tetradecaprenyl diphosphate → diphosphate + pentadecaprenyl diphosphate  (system)
   Genes: KQC41856.1 or KQC45421.1
   Note: Reaction included by getModelFromHomology

20. cis-prenyltransferase step 13, EC 2.5.1.87
   isopentenyl diphosphate + pentadecaprenyl diphosphate → diphosphate + hexadecaprenyl diphosphate  (system)
   Genes: KQC41856.1 or KQC45421.1
   Note: Reaction included by getModelFromHomology

21. cis-prenyltransferase step 14, EC 2.5.1.87
   hexadecaprenyl diphosphate + isopentenyl diphosphate ⇌ diphosphate + heptadecaprenyl diphosphate  (system)
   Genes: KQC41856.1 or KQC45421.1
   Note: Reaction included by getModelFromHomology

22. cis-prenyltransferase step 15, EC 2.5.1.87
   heptadecaprenyl diphosphate + isopentenyl diphosphate ⇌ diphosphate + octadecaprenyl diphosphate  (system)
   Genes: KQC41856.1 or KQC45421.1
   Note: Reaction included by getModelFromHomology

23. cis-prenyltransferase step 16, EC 2.5.1.87
   isopentenyl diphosphate + octadecaprenyl diphosphate → diphosphate + nonadecaprenyl diphosphate  (system)
   Genes: KQC41856.1 or KQC45421.1
   Note: Reaction included by getModelFromHomology

24. cis-prenyltransferase step 17, EC 2.5.1.87
   isopentenyl diphosphate + nonadecaprenyl diphosphate → diphosphate + icosaprenyl diphosphate  (system)
   Genes: KQC41856.1 or KQC45421.1
   Note: Reaction included by getModelFromHomology

25. cis-prenyltransferase step 18, EC 2.5.1.87
   icosaprenyl diphosphate + isopentenyl diphosphate → diphosphate + henicosaprenyl diphosphate  (system)
   Genes: KQC41856.1 or KQC45421.1
   Note: Reaction included by getModelFromHomology

26. cis-prenyltransferase step 19, EC 2.5.1.87
   henicosaprenyl diphosphate + isopentenyl diphosphate → diphosphate + docosaprenyl diphosphate  (system)
   Genes: KQC41856.1 or KQC45421.1
   Note: Reaction included by getModelFromHomology

27. dimethylallyltranstransferase, EC 2.5.1.1, 2.5.1.10
   isopentenyl diphosphate + prenyl diphosphate(3-) → diphosphate + geranyl diphosphate  (system)
   Genes: KQC43123.1
   Note: Reaction included by getModelFromHomology

28. geranyltranstransferase, EC 2.5.1.1, 2.5.1.10
   geranyl diphosphate + isopentenyl diphosphate → farnesyl diphosphate + diphosphate  (system)
   Genes: KQC43123.1
   Note: Reaction included by getModelFromHomology

29. isopentenyl-diphosphate D-isomerase, EC 5.3.3.2
   isopentenyl diphosphate ⇌ prenyl diphosphate(3-)  (system)
   Genes: KQC40515.1 or KQC45842.1
   Note: Reaction included by getModelFromHomology

30. mevalonate kinase (ctp), EC 2.7.1.36
   (R)-mevalonate + CTP → (R)-5-phosphomevalonic acid + CDP + H+  (system)
   Genes: KQC41958.1
   Note: Reaction included by getModelFromHomology

31. mevalonate kinase (gtp), EC 2.7.1.36
   (R)-mevalonate + GTP → (R)-5-phosphomevalonic acid + GDP + H+  (system)
   Genes: KQC41958.1
   Note: Reaction included by getModelFromHomology

32. mevalonate kinase (UTP), EC 2.7.1.36
   (R)-mevalonate + UTP → (R)-5-phosphomevalonic acid + H+ + UDP  (system)
   Genes: KQC41958.1
   Note: Reaction included by getModelFromHomology